Path2Models BMID000000140911: Amino sugar and nucleotide sugar metabolism
Organism: Haloarcula hispanica (strain ATCC 33960 / DSM 4426 / JCM 8911 / NBRC 102182 / NCIMB 2187 / VKM B-1755)
21 reactions and 39 genes.
The model assigns no subsystems; reactions are grouped by the KEGG pathway of their KEGG reaction, so a group may be only a fragment of its pathway. Arrows are two-way because the pipeline did not curate directions.

reaction | equation | compartment | EC | gene rule | PMID
MNXR55977_i: UDP-N-acetyl-D-glucosamine 2-epimerase | H2O + UDP-N-acetyl-alpha-D-glucosamine(2-) ⇌ H(+) + UDP + N-acetyl-alpha-D-mannosamine | intracellular | 3.2.1.-, 3.2.1.183, 5.1.3.14 | wecB [HAH_5168] | -
MNXR55976_i: UDP-N-acetyl-D-glucosamine 2-epimerase | UDP-N-acetyl-alpha-D-glucosamine(2-) ⇌ UDP-N-acetyl-alpha-D-mannosamine | intracellular | 5.1.3.14 | wecB [HAH_5168] or MetaCyc_GIY3_3730_MONOMER | -
MNXR55975_i: UDP-N-acetyl-D-mannosamine:NAD+ 1-oxidoreductase | H2O + 2 NAD(+) + UDP-N-acetyl-alpha-D-mannosamine ⇌ 3 H(+) + 2 NADH(2-) + UDP-N-acetyl-alpha-D-mannosaminouronate | intracellular | 1.1.1.336 | HAH_RS01715 [HAH_0357] or HAH_RS18065 [HAH_5156] | -
MNXR24865_i: UDP-glucose:NAD+ 6-oxidoreductase | H2O + UDP-D-glucose(2-) + 2 NAD(+) ⇌ 3 H(+) + 2 NADH(2-) + UDP-alpha-D-glucuronate(3-) | intracellular | 1.1.1.22 | aglM [HAH_0489] or MetaCyc_GIY3_3718_MONOMER or MetaCyc_GIY3_488_MONOMER | -
MNXR5635_i: chitobiose N-acetylglucosaminohydrolase | N,N'-diacetylchitobiose + H2O ⇌ 2 N-acetyl-D-glucosamine | intracellular | 3.2.1.52 | nagZ [HAH_4339] or MetaCyc_GIY3_3438_MONOMER | -
MNXR56706_i: UDP-6-sulfo-6-deoxyglucose sulfohydrolase | H2O + UDP-alpha-D-6-sulfoquinovose ⇌ UDP-D-glucose(2-) + HSO(3)(-) | intracellular | 3.13.1.1 | MetaCyc_GIY3_494_MONOMER | -
MNXR55998_i: UDP-glucose 4-epimerase | UDP-D-glucose(2-) ⇌ UDP-alpha-D-galactose | intracellular | 5.1.3.2 | HAH_RS00780 [HAH_0163] or HAH_RS05750 [HAH_1183] or HAH_RS07260 [HAH_1493] or MetaCyc_GIY3_3422_MONOMER or MetaCyc_GIY3_172_MONOMER or MetaCyc_GIY3_492_MONOMER or MetaCyc_GIY3_493_MONOMER or MetaCyc_GIY3_2651_MONOMER or MetaCyc_GIY3_162_MONOMER or MetaCyc_GIY3_503_MONOMER or MetaCyc_GIY3_1181_MONOMER or MetaCyc_GIY3_1490_MONOMER | -
MNXR15327_i: CDP-4-dehydro-3,6-dideoxy-D-glucose:NADP+ 3-oxydoreductase | H(+) + CDP-4-dehydro-6-deoxy-D-glucose(2-) + NADPH ⇌ CDP-4-dehydro-3,6-dideoxy-D-glucose(2-) + H2O + NADP(+) | intracellular | 1.17.1.1 | MetaCyc_GIY3_1179_MONOMER | -
MNXR35757_i: alpha-D-Glucose 6-phosphate ketol-isomerase | beta-D-fructofuranose 6-phosphate(2-) ⇌ alpha-D-glucose 6-phosphate(2-) | intracellular | 5.3.1.9 | HAH_RS02235 [HAH_0464] or MetaCyc_GIY3_463_MONOMER | -
MNXR34277_i: alpha-D-Glucose 1-phosphate 1,6-phosphomutase | alpha-D-glucose 6-phosphate(2-) ⇌ alpha-D-glucose 1-phosphate(2-) | intracellular | 5.4.2.10, 5.4.2.2, 5.4.2.5, 5.4.2.6, 5.4.2.8 | glmM [HAH_2952] or MetaCyc_GIY3_2994_MONOMER | -
MNXR14890_i: ATP:alpha-D-glucose 6-phosphotransferase | H(+) + alpha-D-glucose 6-phosphate(2-) + ADP ⇌ ATP + alpha-D-glucose | intracellular | 2.7.1.1, 2.7.1.2 | HAH_RS06115 [HAH_1256] | -
MNXR14977_i: Polyphosphate:D-glucose 6-phosphotransferase | an oligophosphate + alpha-D-glucose ⇌ an oligophosphate + alpha-D-glucose 6-phosphate(2-) | intracellular | 2.7.1.63 | HAH_RS06115 [HAH_1256] | -
MNXR4351_i: D-mannose 6-phosphate 1,6-phosphomutase | alpha-D-mannose 1-phosphate(2-) ⇌ D-mannopyranose 6-phosphate(2-) | intracellular | 5.4.2.8 | glmM [HAH_2952] or MetaCyc_GIY3_1186_MONOMER or MetaCyc_GIY3_2948_MONOMER or MetaCyc_GIY3_2988_MONOMER | -
MNXR35641_i: D-mannose-6-phosphate aldose-ketose-isomerase | beta-D-fructofuranose 6-phosphate(2-) ⇌ D-mannopyranose 6-phosphate(2-) | intracellular | 5.3.1.8 | MetaCyc_GIY3_29_MONOMER | -
MNXR37162_i: L-glutamine:D-fructose-6-phosphate isomerase (deaminating) | L-glutamine zwitterion + beta-D-fructofuranose 6-phosphate(2-) ⇌ 2-ammonio-2-deoxy-D-glucopyranose 6-phosphate(1-) + L-glutamate | intracellular | 2.6.1.16 | glmS [HAH_0486] or HAH_RS05675 [HAH_1168] or MetaCyc_GIY3_3434_MONOMER or MetaCyc_GIY3_485_MONOMER | -
MNXR4183_i: D-Glucosamine 1-phosphate 1,6-phosphomutase | alpha-D-glucosamine 1-phosphate(1-) ⇌ 2-ammonio-2-deoxy-D-glucopyranose 6-phosphate(1-) | intracellular | 5.4.2.10, 5.4.2.2 | glmM [HAH_2998] or MetaCyc_GIY3_2994_MONOMER | -
MNXR37125_i: D-glucosamine-6-phosphate aminohydrolase (ketol isomerizing) | H2O + 2-ammonio-2-deoxy-D-glucopyranose 6-phosphate(1-) ⇌ NH4(+) + beta-D-fructofuranose 6-phosphate(2-) | intracellular | 3.5.99.6 | HAH_RS05675 [HAH_1168] or glmS [HAH_0486] | -
MNXR5200_i: UTP:N-acetyl-alpha-D-glucosamine-1-phosphate uridylyltransferase | H(+) + diphosphate(3-) + UDP-N-acetyl-alpha-D-glucosamine(2-) ⇌ H(+) + UTP (3-) + N-acetyl-alpha-D-glucosamine 1-phosphate(2-) | intracellular | 2.7.7.23 | glmU [HAH_1684] or MetaCyc_GIY3_3881_MONOMER | -
MNXR2417_i: Acetyl-CoA:D-glucosamine-1-phosphate N-acetyltransferase | H(+) + CoA + N-acetyl-alpha-D-glucosamine 1-phosphate(2-) ⇌ acetyl-CoA(4-) + alpha-D-glucosamine 1-phosphate(1-) | intracellular | 2.3.1.157 | glmU [HAH_1684] or MetaCyc_GIY3_484_MONOMER | -
MNXR55693_i: GDP:D-mannose-1-phosphate guanylyltransferase | H(+) + GDP-alpha-D-mannose + phosphate ⇌ H(+) + GDP(2-) + alpha-D-mannose 1-phosphate(2-) | intracellular | 2.7.7.22 | MetaCyc_GIY3_29_MONOMER | -
MNXR3412_i: GTP:alpha-D-mannose-1-phosphate guanylyltransferase | H(+) + GTP + alpha-D-mannose 1-phosphate(2-) ⇌ diphosphate(3-) + GDP-alpha-D-mannose | intracellular | 2.7.7.13 | MetaCyc_GIY3_29_MONOMER | -

Genes: HAH_RS02235, MetaCyc_GIY3_463_MONOMER, glmM, MetaCyc_GIY3_2994_MONOMER, HAH_RS06115, aglM, MetaCyc_GIY3_3718_MONOMER, MetaCyc_GIY3_488_MONOMER, MetaCyc_GIY3_1186_MONOMER, MetaCyc_GIY3_2948_MONOMER, MetaCyc_GIY3_2988_MONOMER, HAH_RS00780, HAH_RS05750, HAH_RS07260, MetaCyc_GIY3_3422_MONOMER, MetaCyc_GIY3_172_MONOMER, MetaCyc_GIY3_492_MONOMER, MetaCyc_GIY3_493_MONOMER, MetaCyc_GIY3_2651_MONOMER, MetaCyc_GIY3_162_MONOMER, MetaCyc_GIY3_503_MONOMER, MetaCyc_GIY3_1181_MONOMER, MetaCyc_GIY3_1490_MONOMER, glmS, HAH_RS05675, MetaCyc_GIY3_3434_MONOMER, MetaCyc_GIY3_485_MONOMER, glmU, MetaCyc_GIY3_3881_MONOMER, wecB, MetaCyc_GIY3_484_MONOMER, MetaCyc_GIY3_3730_MONOMER, HAH_RS01715, HAH_RS18065, nagZ, MetaCyc_GIY3_3438_MONOMER, MetaCyc_GIY3_494_MONOMER, MetaCyc_GIY3_1179_MONOMER, MetaCyc_GIY3_29_MONOMER